One subsystem of AGORA2 Moraxella catarrhalis 101P30B1, a genome-scale metabolic model of Moraxella catarrhalis 101P30B1, version 2.01: 9 reactions and 20 genes.
Reactions are grouped by the subsystem they have in other AGORA2 strains.

- 2 ATP + L-glutamine + H2O + Bicarbonate -> 2 ADP + Carbamoyl phosphate + L-glutamate + 2 H+ + phosphate in the cytoplasm. Carbamoyl-Phosphate Synthase (Glutamine-Hydrolysing) (EC 6.3.5.5), encoded by 857572.3.1259_4.peg or 857572.3.1264_1.peg. Rhea 18636; KEGG R00575; MetaNetX MNXR96485.
- L-aspartate + Carbamoyl phosphate -> N-Carbamoyl-L-aspartate + H+ + phosphate in the cytoplasm. aspartate carbamoyltransferase (EC 2.1.3.2), encoded by 857572.3.486_5.peg. Rhea 20016; KEGG R01397; MetaNetX MNXR96080.
- (S)-dihydroorotate + H2O <-> N-Carbamoyl-L-aspartate + H+ in the cytoplasm. Dihydroorotase (EC 3.5.2.3), encoded by 857572.3.1390_6.peg or 857572.3.484_6.peg. Rhea 24299; KEGG R01993; MetaNetX MNXR97428.
- ATP + L-glutamine + H2O + UTP -> ADP + CTP + L-glutamate + 2 H+ + phosphate in the cytoplasm. CTP Synthase (Glutamine) (EC 6.3.4.2), encoded by 857572.3.1377_19.peg. Rhea 26429; KEGG R00573; MetaNetX MNXR96945.
- (S)-dihydroorotate + Ubiquinone-8 -> Orotate + Ubiquinol-8 in the cytoplasm. dihydoorotic acid dehydrogenase (quinone8) (EC 1.3.5.2), encoded by 857572.3.1867_12.peg. MetaNetX MNXR68704.
- Orotate + 5-Phospho-alpha-D-ribose 1-diphosphate -> Orotidine 5-phosphate + Diphosphate in the cytoplasm. Orotidine-5-phosphate pyrophosphate phosphoribosyltransferase (EC 2.4.2.10), encoded by 857572.3.109_13.peg. MetaNetX MNXR69599.
- H+ + Orotidine 5-phosphate -> CO2 + UMP in the cytoplasm. Orotidine-5-Phosphate Decarboxylase (EC 4.1.1.23), encoded by 857572.3.1918_14.peg. Rhea 11599; KEGG R00965; MetaNetX MNXR102190.
- (S)-dihydroorotate + Menaquinone 8 -> Menaquinol 8 + Orotate in the cytoplasm. dihydroorotic acid (menaquinone-8) (EC 1.3.5.2), encoded by 857572.3.1867_12.peg. MetaNetX MNXR26702.
- alpha-D-Ribose 5-phosphate + uracil <-> H2O + Pseudouridine 5-phosphate in the cytoplasm. yUMP synthetase (EC 4.2.1.70), encoded by (E9Y_RS05690 and (E9Y_RS04670 or WP_003657320.1)) or (E9Y_RS03850 and E9Y_RS03030 and E9Y_RS08570 and E9Y_RS04760 and (E9Y_RS07660 or WP_003657974.1) and (E9Y_RS06990 or DQN50_RS07000 [WP_003657749.1])). MetaNetX MNXR70083.

Genes: 857572.3.486_5.peg, 857572.3.1259_4.peg, 857572.3.1264_1.peg, 857572.3.1377_19.peg, 857572.3.1867_12.peg, 857572.3.1390_6.peg, 857572.3.484_6.peg, 857572.3.1918_14.peg, 857572.3.109_13.peg, E9Y_RS05690, E9Y_RS04670, WP_003657320.1, E9Y_RS03850, E9Y_RS03030, E9Y_RS08570, E9Y_RS04760, E9Y_RS07660, WP_003657974.1, E9Y_RS06990, DQN50_RS07000

Subsystem: Pyrimidine synthesis